Drug metabolism - cytochrome P450 in Actinomyces naeslundii
Subsystem of 1655.52 (emmamglass/PATHGENN), a genome-scale metabolic model of Actinomyces naeslundii. It holds 4 reactions and 4 genes.
The model file names no subsystems; reactions are grouped by the subsystem or pathway that their identifiers have in BiGG, VMH, KEGG or MetaCyc, so a group may be only a fragment of its pathway.
The model names genes by KEGG entries, such as blo:BL1090. These are probably homologs, not this organism's own genes.

- 2-Phenyl-1,3-propanediol monocarbamate + NAD <-> 3-Carbamoyl-2-phenylpropionaldehyde + NADH + H+ in the cytosol. 2-phenyl-1,3-propanediol monocarbamate:NAD+ oxidoreductase (EC 1.1.1.1), encoded by blo:BL1090 or reh:H16_B1699 or ret:RHE_CH00460.
- 4-Hydroxy-5-phenyltetrahydro-1,3-oxazin-2-one + NAD -> 5-Phenyl-1,3-oxazinane-2,4-dione + NADH + H+ in the cytosol. 4-hydroxy-5-phenyltetrahydro-1,3-oxazin-2-one:NAD+ oxidoreductase (EC 1.1.1.1), encoded by blo:BL1090 or reh:H16_B1699 or ret:RHE_CH00460.
- Aldophosphamide + NADH + H+ <-> Alcophosphamide + NAD in the cytosol. alcophosphamide:NAD+ oxidoreductase (EC 1.1.1.1), encoded by blo:BL1090 or reh:H16_B1699 or ret:RHE_CH00460.
- GSH + Aldophosphamide <-> 4-Glutathionyl cyclophosphamide + H2O in the cytosol. 4-Glutathionyl Cyclophosphamide Hydrolase (EC 2.5.1.18), encoded by rsy:RSUY_14130.